# Cardiolipin Biosynthesis CL(i-12:0/15:0/24:0/24:0) (SMP0232443)

Organism: Homo sapiens
Category: Metabolite Pathway / Metabolic

## Reactions among these elements
1. Dihydroxyacetone phosphate + NADH => Glycerol 3-phosphate + NAD; catalysed by Glycerol-3-phosphate dehydrogenase [NAD(+)], cytoplasmic (GPD1)
2. Isododecanoyl-CoA + Glycerol 3-phosphate => Coenzyme A + LysoPA(i-12:0/0:0); catalysed by Glycerol-3-phosphate acyltransferase (GPAM)

## Proteins
Glycerol-3-phosphate dehydrogenase [NAD(+)], cytoplasmic (GPD1, P21695); 1-Acyl-sn-glycerol-3-phosphate acyltransferase epsilon (AGPAT5, Q9NUQ2); Phosphatidate cytidylyltransferase 2 (CDS2, O95674); CDP-diacylglycerol--glycerol-3-phosphate 3-phosphatidyltransferase, mitochondrial (PGS1, Q32NB8); Phosphatidylglycerophosphatase and protein-tyrosine phosphatase 1 (PTPMT1, Q8WUK0); Cardiolipin synthase (CRLS1, Q9UJA2); Glycerol-3-phosphate acyltransferase

## Genes in the diagram
GPAM

## Metabolites
CDP-DG(24:0/24:0); Coenzyme A; Cytidine monophosphate; Cytidine triphosphate; Dihydroxyacetone phosphate; Glycerol 3-phosphate; Hydrogen Ion; Isododecanoyl-CoA; LysoPA(i-12:0/0:0); NAD; NADH; Pentadecanoyl-CoA; PG(16:0/16:0); Phosphate; Pyrophosphate; Water

## Description
Cardiolipin (CL) is an important component of the inner mitochondrial membrane where it constitutes about 20% of the total lipid composition. It is essential for the optimal function of numerous enzymes that are involved in mitochondrial energy metabolism (Wikipedia). Cardiolipin biosynthesis occurs mainly in the mitochondria, but there also exists an alternative synthesis route for CDP-diacylglycerol that takes place in the endoplasmic reticulum. This second route may supplement this pathway. All membrane-localized enzymes are coloured dark green in the image. First, dihydroxyacetone phosphate (or glycerone phosphate) from glycolysis is used by the cytosolic enzyme glycerol-3-phosphate dehydrogenase [NAD(+)] to synthesize sn-glycerol 3-phosphate. Second, the mitochondrial outer membrane enzyme glycerol-3-phosphate acyltransferase esterifies an acyl-group to the sn-1 position of sn-glycerol 3-phosphate to form 1-acyl-sn-glycerol 3-phosphate (lysophosphatidic acid or LPA). Third, the enzyme 1-acyl-sn-glycerol-3-phosphate acyltransferase converts LPA into phosphatidic acid (PA or 1,2-diacyl-sn-glycerol 3-phosphate) by esterifying an acyl-group to the sn-2 position of the glycerol backbone. PA is then transferred to the inner mitochondrial membrane to continue cardiolipin synthesis. Fourth, magnesium-dependent phosphatidate cytidylyltransferase catalyzes the conversion of PA into CDP-diacylglycerol. Fifth, CDP-diacylglycerol--glycerol-3-phosphate 3-phosphatidyltransferase synthesizes phosphatidylglycerophosphate (PGP). Sixth, phosphatidylglycerophosphatase and protein-tyrosine phosphatase dephosphorylates PGP to form phosphatidylglycerol (PG). Last, cardiolipin synthase catalyzes the synthesis of cardiolipin by transferring a phosphatidyl group from a second CDP-diacylglycerol to PG. It requires a divalent metal cation cofactor.

## References
PMID 16678169, PMID 21173190, PMID 22409430, PMID 16460752, PMID 24549054, PMID 7772607, PMID 14702039, PMID 17974005